One subsystem of The Consensus Genome-Scale Metabolic Model of Yeast (hongzhonglu/digital_cell_course), a genome-scale metabolic model of Saccharomyces cerevisiae S288C: 11 reactions and 13 genes.

1. acetyl-CoA synthetase, EC 6.2.1.1
   acetate + ATP + coenzyme A => acetyl-CoA + AMP + diphosphate  (cytoplasm)
   Genes: ACS1 [YAL054C] or ACS2 [YLR153C]
   Evidence: PMID 8910545

2. acetyl-CoA synthetase nuclear, EC 6.2.1.1
   acetate + ATP + coenzyme A => acetyl-CoA + AMP + diphosphate  (nucleus)
   Genes: ACS2 [YLR153C]
   Evidence: PMID 16857587

3. homocitrate synthase, EC 2.3.3.14
   2-oxoglutarate + acetyl-CoA + H2O => coenzyme A + H+ + homocitrate  (nucleus)
   Genes: LYS21 [YDL131W] or LYS20 [YDL182W]
   Note: MetaNetX ID curated (PR #220)

4. hydroxyacylglutathione hydrolase, EC 3.1.2.6
   (R)-S-lactoylglutathione + H2O => (R)-lactate + glutathione + H+  (cytoplasm)
   Genes: GLO2 [YDR272W]

5. L-lactaldehyde:NADP+ 1-oxidoreductase, EC 1.1.1.-, 1.1.1.21, 1.1.1.265, 1.1.1.283
   H+ + methylglyoxal + NADPH => (S)-lactaldehyde + NADP(+)  (cytoplasm)
   Genes: GRE3 [YHR104W] or GRE2 [YOL151W]
   Evidence: PMID 12722185

6. lactaldehyde dehydrogenase
   (S)-lactaldehyde + H2O + NAD => (S)-lactate + 2 H+ + NADH  (cytoplasm)
   Genes: GRE2 [YOL151W]
   Evidence: PMID 3908097

7. malic enzyme (NAD), EC 1.1.1.38
   (S)-malate + NAD => carbon dioxide + NADH + pyruvate  (mitochondrion)
   Genes: MAE1 [YKL029C]
   Evidence: PMID 9603875, 15491864, 22851014

8. (R)-2-hydroxyglutarate:pyruvate oxidoreductase, EC 1.1.99.40
   pyruvate + 2-hydroxyglutarate => (R)-lactate + 2-oxoglutarate  (mitochondrion)
   Genes: DLD2 [YDL178W] or DLD3 [YEL071W]

9. homocitrate synthase, EC 2.3.3.14
   2-oxoglutarate + acetyl-CoA + H2O => coenzyme A + H+ + homocitrate  (mitochondrion)
   Genes: LYS21 [YDL131W] or LYS20 [YDL182W]
   Note: MetaNetX ID curated (PR #220)

10. pyruvate carboxylase, EC 6.4.1.1
   ATP + bicarbonate + pyruvate => ADP + H+ + oxaloacetate + phosphate  (cytoplasm)
   Genes: PYC2 [YBR218C] or PYC1 [YGL062W]

11. succinyl-CoA:acetate CoA transferase, EC 3.1.2.1
   acetate + succinyl-CoA <=> acetyl-CoA + succinate  (mitochondrion)
   Genes: ACH1 [YBL015W]
   Evidence: PMID 19298859

Subsystem: Pyruvate metabolism